EMBL GEMs Bacillus thuringiensis serovar konkukian str 97 27: Galactose metabolism
Organism: Bacillus thuringiensis serovar konkukian str 97 27
4 reactions and 1 gene.
The model file names no subsystems; reactions are grouped by the subsystem or pathway that their identifiers have in BiGG, VMH, KEGG or MetaCyc, so a group may be only a fragment of its pathway.

- Alpha-D-Galactose 1-phosphate + H+ + UTP <-> Diphosphate + UDPgalactose in the cytosol. Galactose 1 phosphate uridylyltransferase (EC 2.7.7.64), encoded by YP_034557.1.
- H2O + Raffinose -> D-Galactose + Sucrose in the cytosol. Raffinose galactohydrolase (EC 3.2.1.22), no gene assigned.
- H2O + Tryptophanyl-beta-D-glucuronide -> D-Glucuronate + H+ + L-Tryptophan in the cytosol. Beta-glucuronidase (tryptophanyl), no gene assigned.
- L-Tryptophan + UDP-D-glucuronate <-> UDP + Tryptophanyl-beta-D-glucuronide in the cytosol. Glucuronosyltransferase (tryptophanyl), no gene assigned.